pair10_40-400REF (csiro/PLUM): genome-scale metabolic model of Pseudomonas aeruginosa PAO1
File pair10_40-400REF.xml in the GitHub repository csiro/PLUM.

The model has 400 reactions, 844 metabolites and 56 genes. Metabolites by compartment: cytosol 843, extracellular space 1.
The model file names no subsystems; reactions are grouped by the subsystem or pathway that their identifiers have in BiGG, VMH, KEGG or MetaCyc, so a group may be only a fragment of its pathway.

Subsystems (reactions, genes):
- Reactions with no subsystem: 37, 18
- Triacylglycerol biosynthesis: 37, 0
- Phosphoglycerolipid metabolism: 20, 0
- Fatty acid biosynthesis: 19, 0
- Peptide metabolism: 13, 0
- Cofactor and Prosthetic Group Biosynthesis: 12, 3
- Fatty acid synthesis: 10, 0
- Glycerophospholipid metabolism: 9, 0
- Cell Envelope Biosynthesis: 7, 6
- Nucleotide Salvage Pathway: 7, 2
- Expanded Glycerophospholipid metabolism: 7, 0
- Inositol phosphate metabolism: 7, 0
- Triacylglycerol degradation: 7, 0
- Glycerolipid metabolism: 7, 0
- Lipopolysaccharide biosynthesis: 6, 0
- Intracellular source/sink: 6, 0
- Alternate Carbon Metabolism: 5, 4
- Membrane Lipid Metabolism: 5, 0
- Sphingolipid metabolism: 5, 0
- Inorganic Ion Transport and Metabolism: 5, 0
- Galactoglycerolipid metabolism: 4, 0
- PHAs Metabolism: 4, 0
- Lysine metabolism: 4, 0
- Tyrosine, Tryptophan, and Phenylalanine Metabolism: 3, 2
- Purine and Pyrimidine Biosynthesis: 3, 2
- Arginine and proline metabolism: 3, 2
- VITAMIN A METABOLISM: 3, 0
- Methionine Metabolism: 3, 0
- Fatty acid oxidation: 3, 0
- Tyrosine metabolism: 3, 0
- Cholesterol metabolism: 3, 0
- Bile acid synthesis: 3, 0
- Vitamins & Cofactor Biosynthesis: 3, 0
- Fatty Acid Metabolism: 3, 0
- Tryptophan metabolism: 3, 0
- Expanded Phospholipid metabolism: 2, 0
- Propanoate metabolism: 2, 0
- Steroid Metabolism: 2, 0
- Carbohydrates and related molecules: 2, 0
- Purine metabolism: 2, 0
- Cofactor and Prosthetic Group Metabolism: 2, 0
- Biomass and maintenance functions: 2, 0
- Pyruvate metabolism: 2, 0
- Fructose and mannose metabolism: 2, 0
- Selenoamino acid metabolism: 2, 0
- Expanded DAG metabolism: 2, 0
- Pentose phosphate pathway: 2, 0
- Lipid Metabolism: 2, 0
- Arachidonic acid metabolism: 2, 0
- Oxidative Phosphorylation: 2, 0
- Citric Acid Cycle: 2, 0
- Cell Wall/Membrane/Envelope Metabolism: 2, 0
- Fatty acid elongation: 2, 0
- Glycosphingolipid metabolism: 2, 0
- Alanine and Aspartate Metabolism: 1, 3
- Lipopolysaccharide Biosynthesis / Recycling: 1, 1
- Threonine and Lysine Metabolism: 1, 1
- Folate Metabolism: 1, 1
- Cysteine Metabolism: 1, 3
- Peptidoglycan Metabolism: 1, 0
- Histidine metabolism: 1, 2
- Transport: 1, 5
- Tetrahydramethanopterin Biosynthesis: 1, 1
- Pyrimidine metabolism: 1, 0
- ANDROGEN AND ESTROGEN SYNTHESIS AND METABOLISM: 1, 0
- tRNA charging: 1, 0
- Energy Metabolism: 1, 0
- Urea degradation: 1, 0
- Photosynthesis/respiration: 1, 0
- Carotenoid biosynthesis: 1, 0
- Biotin metabolism: 1, 0
- Lysine biosynthesis: 1, 0
- Redox Metabolism: 1, 0
- Drug metabolism - other enzymes: 1, 0
- Phospholipid Biosynthesis: 1, 0
- Galactose metabolism: 1, 0
- Murein lpp biosynthesis: 1, 0
- Glycine, serine and threonine metabolism: 1, 0
- Homogentisate Pathway: 1, 0
- Terpenoid Biosynthesis: 1, 0
- Starch and sucrose metabolism: 1, 0
- Cyanoamino acid metabolism: 1, 0
- Terpenoid backbone biosynthesis: 1, 0
- Taurine and hypotaurine metabolism: 1, 0
- Fatty Acid Degradation: 1, 0
- Complex Alcohol Metabolism: 1, 0
- mycobactin biosynthesis: 1, 0
- Cofactor biosynthesis: Carnitine biosynthesis: 1, 0
- Carnitine shuttle: 1, 0
- Methionine and cysteine metabolism: 1, 0
- Valine, leucine, and isoleucine metabolism: 1, 0
- Amino acids and related molecules: 1, 0
- Membrane Metabolism: 1, 0
- Alternate Carbon and Nitrogen source, D Amino acids Metabolism: 1, 0
- Nitrogen metabolism: 1, 0
- Glycerolipid Synthesis: 1, 0
- Mycolic Acid Biosynthesis: 1, 0
- Phosphonate and phosphate metabolism: 1, 0
- Fatty acid biosynthesis: Long chain omega-3 synthesis: 1, 0
- Glycine and Serine Metabolism: 1, 0
- Biosynthesis of unsaturated fatty acids: 1, 0
- Phenylalanine metabolism: 1, 0
- TETRAHYDROBIOPTERIN METABOLISM: 1, 0
- Glutathione metabolism: 1, 0
- Biosynthesis of steroids: 1, 0
- Iron uptake and metabolism: 1, 0
- Steroid biosynthesis: 1, 0
- Nucleotides: 1, 0
- Valine, leucine and isoleucine degradation: 1, 0
- Glycolysis / Gluconeogenesis: 1, 0
- Vitamin C metabolism: 1, 0
- Beta oxidation of unsaturated fatty acids: 1, 0
- Alanine, aspartate and glutamate metabolism: 1, 0
- Aromatic Compound degradation: 1, 0
- CYP Metabolism: 1, 0
- Lysine degradation: 1, 0
- Inositol Metabolism: 1, 0
- Transport, extracellular: 1, 0
- Methanogenesis: 1, 0
- Pentose and glucuronate interconversions: 1, 0
- UREA CYCLE: 1, 0
- Fatty acid activation: 1, 0
- Pantothenate and CoA biosynthesis: 1, 0
- Lipid Biosynthesis: 1, 0
- Alternate Carbon and Nitrogen source, Dipeptide Metabolism: 1, 0
- Aminosugar metabolism: 1, 0
- Vitamin B12 and protoheme metabolism: 1, 0
- Xylan Metabolism: 1, 0
- N-Glycan biosynthesis: 1, 0
- Drug metabolism: 1, 0
- Butanoate metabolism: 1, 0
- Nucleotide Metabolism: 1, 0
- GlycolysisGluconeogenesis: 1, 0
- Porphyrin and chlorophyll metabolism: 1, 0
- LPS Biosynthesis: 1, 0
- Lipids: 1, 0
- Triacylglycerol Synthesis: 1, 0

Biomass reaction Biomass for a producing cell line: 0.567734 L-Alanine + 0.0347696 Chsterol c + 0.00265142 Cardiolipin + 0.105033 L-Cysteine + 0.0133634 DATP C10H12N5O12P3 + 0.00940217 DGTP C10H12N5O13P3 + 0.0133634 DTTP C10H13N2O14P3 + 0.602624 Glycine + 0.0256859 Glycogen, structure 2 (glycogenin-1,6-{7[1,4-Glc], 4[1,4-Glc]}) + 0.0410411 GTP C10H12N5O14P3 + 0.278338 L-Isoleucine + 0.540177 L-Leucine + 0.490052 L-Lysine + 0.133476 L-Methionine + 0.000687405 Phosphatidate(2-) + 0.00726685 1-phosphatidyl-1D-myo-inositol(1-) + 0.0520464 Phosphatidylcholine + 0.0199347 Phosphatidylethanolamine + 0.000589204 Phosphatidylglycerol(1-) + 0.280725 L-Proline + 0.00657945 Phosphatidylserine + 0.00854346 Sphingomyelin betaine + 0.00433238 Triglyceride + 0.322836 L-Threonine + 0.165929 L-Tyrosine + 0.407859 L-Valine + 0.0223809 Cholesterol ester + 0.312162 L-Arginine + 0.264078 L-Asparagine + 0.32562 L-Aspartate + 29.872 ATP + 0.0388163 CTP + 0.00940217 DCTP C9H12N3O13P3 + 0.446519 L-Glutamine + 0.383359 L-Glutamate + 23.406 H2O + 0.121635 L-Histidine + 0.236049 L-Phenylalanine + 0.408331 L-Serine + 0.0318233 L-Tryptophan + 0.0340401 UTP => 29.8303 ADP + 29.8303 H+ + 29.8303 Phosphate + 0.201108 Diphosphate

Biomass reaction Biomass for a producing cell line: 0.567734 L-Alanine + 0.312162 L-Arginine + 0.264078 L-Asparagine + 0.32562 L-Aspartate + 29.872 ATP + 0.0347696 Chsterol c + 0.00265142 Cardiolipin + 0.0388163 CTP + 0.105033 L-Cysteine + 0.00133634 DATP C10H12N5O12P3 + 0.00940217 DCTP C9H12N3O13P3 + 0.00940217 DGTP C10H12N5O13P3 + 0.0133634 DTTP C10H13N2O14P3 + 0.446519 L-Glutamine + 0.383359 L-Glutamate + 0.602624 Glycine + 0.0256859 Glycogen, structure 2 (glycogenin-1,6-{7[1,4-Glc], 4[1,4-Glc]}) + 0.0410411 GTP C10H12N5O14P3 + 23.406 H2O + 0.121635 L-Histidine + 0.278338 L-Isoleucine + 0.540177 L-Leucine + 0.490052 L-Lysine + 0.133476 L-Methionine + 0.000687405 Phosphatidate(2-) + 0.00726685 1-phosphatidyl-1D-myo-inositol(1-) + 0.0520464 Phosphatidylcholine + 0.0199347 Phosphatidylethanolamine + 0.000589204 Phosphatidylglycerol(1-) + 0.236049 L-Phenylalanine + 0.280725 L-Proline + 0.00657945 Phosphatidylserine + 0.408331 L-Serine + 0.00854346 Sphingomyelin betaine + 0.00433238 Triglyceride + 0.322836 L-Threonine + 0.0318233 L-Tryptophan + 0.165929 L-Tyrosine + 0.0340401 UTP + 0.407859 L-Valine + 0.0223809 Cholesterol ester => 29.8303 ADP + 29.8303 H+ + 29.8303 Phosphate + 0.201108 Diphosphate